ML_bin_5_pep (JianfengLiu1/Biohydrogen_GEMs_iMeta): Alanine and Aspartate Metabolism
Organism: an organism or community that the file does not name
8 reactions and 8 genes.
The model file names no subsystems; reactions are grouped by the subsystem or pathway that their identifiers have in BiGG, VMH, KEGG or MetaCyc, so a group may be only a fragment of its pathway.

1. Alanine racemase (ALAR), EC 5.1.1.1
   L-Alanine ⇌ D-Alanine  (cytosol)
   Genes: ML_bin_5_GM001464 or ML_bin_5_GM001951
   Rhea 20249, 20250; KEGG R00401; MetaNetX MNXR95693

2. L-asparaginase (ASNNpp), EC 3.5.1.1, 3.5.1.38, 3.5.5.4
   L-Asparagine + H2O → L-Aspartate + Ammonium  (periplasm)
   Genes: ML_bin_5_GM000593
   Rhea 21016, 21017; KEGG R00485; MetaNetX MNXR96056

3. Aspartate racemase (ASPR), EC 5.1.1.13
   D-Aspartate ⇌ L-Aspartate  (cytosol)
   Genes: ML_bin_5_GM000694
   Rhea 14973, 14974; KEGG R00491; MetaNetX MNXR96097

4. Asparagine synthase (glutamine-hydrolysing) (ASNS1), EC 6.3.5.4
   L-Aspartate + ATP + L-Glutamine + H2O → AMP + L-Asparagine + L-Glutamate + H+ + Diphosphate  (cytosol)
   Genes: ML_bin_5_GM001311
   Rhea 12228, 12229; KEGG R00578; MetaNetX MNXR96059

5. L-asparaginase (ASNN), EC 3.5.1.1, 3.5.1.38, 3.5.5.4
   L-Asparagine + H2O → L-Aspartate + Ammonium  (cytosol)
   Genes: ML_bin_5_GM000593
   Rhea 21016, 21017; KEGG R00485; MetaNetX MNXR96056

6. Asparagine synthetase (ASNS2), EC 6.3.1.1, 6.3.5.4
   L-Aspartate + ATP + Ammonium → AMP + L-Asparagine + H+ + Diphosphate  (cytosol)
   Genes: ML_bin_5_GM000593
   Rhea 11372, 11373; KEGG R00483; MetaNetX MNXR96060

7. L-aspartate oxidase (ASPO1), EC 1.4.3.16, 1.4.3.2
   L-Aspartate + H2O + O2 → Hydrogen peroxide + Ammonium + Oxaloacetate  (cytosol)
   Genes: ML_bin_5_GM000210
   Rhea 19025, 19026; KEGG R00357; MetaNetX MNXR96088

8. Aspartate transaminase (ASPTA), EC 2.6.1.1
   2-Oxoglutarate + L-Aspartate ⇌ L-Glutamate + Oxaloacetate  (cytosol)
   Genes: ML_bin_5_GM000396 or ML_bin_5_GM001094
   Rhea 21824, 21825; KEGG R00355; MetaNetX MNXR96079

Genes: ML_bin_5_GM001464, ML_bin_5_GM001951, ML_bin_5_GM000593, ML_bin_5_GM001311, ML_bin_5_GM000210, ML_bin_5_GM000694, ML_bin_5_GM000396, ML_bin_5_GM001094